Mergem of Model Exported from COBRA Toolbox translated to bigg (mergem v1.1.0) (felipeg210303/GEMcompare): Sulfur metabolism
Organism: an organism or community that the file does not name
3 reactions.
The model file names no subsystems; reactions are grouped by the subsystem or pathway that their identifiers have in BiGG, VMH, KEGG or MetaCyc, so a group may be only a fragment of its pathway.

1. FMN dependent monooxygenase  sulfoacetate (R_FDMO5)
   Flavin mononucleotide reduced + O2 + Sulfoacetate → FMN + Glyoxylate + H2O + H+ + Sulfite  (cytoplasm)

2. Alkanesulfonate monooxygenase (EC 1.14.14.5) (FDMOtau)
   Reduced FMN + O2 + Taurine → Aminoacetaldehyde + FMN + H2O + Sulfite  (cytoplasm)

3. Aldehyde dehydrogenase  aminoacetaldehyde  NAD (ALDD31)
   Aminoacetaldehyde + H2O + Nicotinamide adenine dinucleotide → Glycine + H+ + Nicotinamide adenine dinucleotide - reduced  (cytoplasm)